One subsystem of iHsaEC21 (MSBIDynamics/HMPV-Host-VBOF), a genome-scale metabolic model of an organism or community that the file does not name: 3 reactions and 3 genes.
The model file names no subsystems; reactions are grouped by the subsystem or pathway that their identifiers have in BiGG, VMH, KEGG or MetaCyc, so a group may be only a fragment of its pathway.

- quinolinate + 2 H+ + 5-Phospho-alpha-D-ribose 1-diphosphate <=> CO2 + Nicotinate D-ribonucleotide + Diphosphate in the CCO-CYTOSOL. QUINOPRIBOTRANS-RXN (EC 2.4.2.19), encoded by QPRT.
- nicotinate + NADP+ <=> nicotinate-adenine dinucleotide phosphate + nicotinamide in the CCO-CYTOSOL. RXN-13973 (EC 2.4.99.20), encoded by CD38.
- nicotinamide + S-Adenosyl-L-methionine <=> S-adenosyl-L-homocysteine + 1-methylnicotinamide in the CCO-CYTOSOL. NICOTINAMIDE-N-METHYLTRANSFERASE-RXN (EC 2.1.1.1), encoded by NNMT.

Subsystem: Nicotinate and nicotinamide metabolism